Cardiolipin Biosynthesis CL(20:4(5Z,8Z,11Z,14Z)/20:4(5Z,8Z,11Z,14Z)/16:1(9Z)/22:5(7Z,10Z,13Z,16Z,19Z)) (SMP0336223)

Organism: Mus musculus
Category: Metabolite Pathway / Metabolic

Description
Cardiolipin (CL) is an important component of the inner mitochondrial membrane where it constitutes about 20% of the total lipid composition. It is essential for the optimal function of numerous enzymes that are involved in mitochondrial energy metabolism (Wikipedia). Cardiolipin biosynthesis occurs mainly in the mitochondria, but there also exists an alternative synthesis route for CDP-diacylglycerol that takes place in the endoplasmic reticulum. This second route may supplement this pathway. All membrane-localized enzymes are coloured dark green in the image. First, dihydroxyacetone phosphate (or glycerone phosphate) from glycolysis is used by the cytosolic enzyme glycerol-3-phosphate dehydrogenase [NAD(+)] to synthesize sn-glycerol 3-phosphate. Second, the mitochondrial outer membrane enzyme glycerol-3-phosphate acyltransferase esterifies an acyl-group to the sn-1 position of sn-glycerol 3-phosphate to form 1-acyl-sn-glycerol 3-phosphate (lysophosphatidic acid or LPA). Third, the enzyme 1-acyl-sn-glycerol-3-phosphate acyltransferase converts LPA into phosphatidic acid (PA or 1,2-diacyl-sn-glycerol 3-phosphate) by esterifying an acyl-group to the sn-2 position of the glycerol backbone. PA is then transferred to the inner mitochondrial membrane to continue cardiolipin synthesis. Fourth, magnesium-dependent phosphatidate cytidylyltransferase catalyzes the conversion of PA into CDP-diacylglycerol. Fifth, CDP-diacylglycerol--glycerol-3-phosphate 3-phosphatidyltransferase synthesizes phosphatidylglycerophosphate (PGP). Sixth, phosphatidylglycerophosphatase and protein-tyrosine phosphatase dephosphorylates PGP to form phosphatidylglycerol (PG). Last, cardiolipin synthase catalyzes the synthesis of cardiolipin by transferring a phosphatidyl group from a second CDP-diacylglycerol to PG. It requires a divalent metal cation cofactor.

References
PMID 3027100, PMID 3755721, PMID 3015943, PMID 1721057, PMID 16682971, PMID 16141072